One subsystem of AGORA2 Pseudomonas aeruginosa 152504, a genome-scale metabolic model of Pseudomonas aeruginosa 152504, version 2.01: 12 reactions and 13 genes.
Reactions are grouped by the subsystem they have in other AGORA2 strains.

1. adenylsuccinate lyase, EC 4.3.2.2
   N6-(1,2-Dicarboxyethyl)-AMP <=> AMP + Fumarate  (cytoplasm)
   Genes: PA15_RS06040 or PA15_RS00830

2. adenylosuccinate lyase, EC 4.3.2.2
   (S)-2-[5-Amino-1-(5-phospho-D-ribosyl)imidazole-4-carboxamido]succinate <=> 5-Amino-1-(5-Phospho-D-ribosyl)imidazole-4-carboxamide + Fumarate  (cytoplasm)
   Genes: PA15_RS00830 or PA15_RS06040

3. Phosphoribosylaminoimidazolecarboxamide Formyltransferase, EC 2.1.2.3
   10-Formyltetrahydrofolate + 5-Amino-1-(5-Phospho-D-ribosyl)imidazole-4-carboxamide <=> 5-Formamido-1-(5-phospho-D-ribosyl)imidazole-4-carboxamide + 5,6,7,8-Tetrahydrofolate  (cytoplasm)
   Genes: 983919.3.4867_12.peg

4. IMP Cyclohydrolase, EC 2.1.2.3, 3.5.4.10
   H2O + IMP <=> 5-Formamido-1-(5-phospho-D-ribosyl)imidazole-4-carboxamide  (cytoplasm)
   Genes: 983919.3.4867_12.peg

5. Glutamine Phosphoribosyldiphosphate Amidotransferase, EC 2.4.2.14
   L-glutamine + H2O + 5-Phospho-alpha-D-ribose 1-diphosphate => L-glutamate + Diphosphate + 5-Phospho-beta-D-ribosylamine  (cytoplasm)
   Genes: 983919.3.2676.peg

6. phosphoribosylglycinamide synthetase, EC 6.3.4.13
   ATP + Glycine + 5-Phospho-beta-D-ribosylamine => ADP + N1-(5-Phospho-D-ribosyl)glycinamide + H+ + phosphate  (cytoplasm)
   Genes: 983919.3.4866.peg

7. phosphoribosylglycinamide formyltransferase, irreversible, EC 2.1.2.2
   10-Formyltetrahydrofolate + N1-(5-Phospho-D-ribosyl)glycinamide => N2-Formyl-N1-(5-phospho-D-ribosyl)glycinamide + H+ + 5,6,7,8-Tetrahydrofolate  (cytoplasm)
   Genes: 983919.3.2371_3.peg or 983919.3.5802_4.peg

8. Phosphoribosylformylglycinamidine Synthase, EC 6.3.5.3
   ATP + N2-Formyl-N1-(5-phospho-D-ribosyl)glycinamide + L-glutamine + H2O => ADP + 2-(Formamido)-N1-(5-phospho-D-ribosyl)acetamidine + L-glutamate + H+ + phosphate  (cytoplasm)
   Genes: 983919.3.5918_5_6.peg or 983919.3.5918_5_6.peg

9. phosphoribosylaminoimidazole synthase, EC 6.3.3.1
   ATP + 2-(Formamido)-N1-(5-phospho-D-ribosyl)acetamidine => ADP + 5-amino-1-(5-phospho-D-ribosyl)imidazole + 2 H+ + phosphate  (cytoplasm)
   Genes: 983919.3.2372_8.peg

10. Phosphoribosylaminoimidazole carboxylase, EC 4.1.1.21
   5-amino-1-(5-phospho-D-ribosyl)imidazole + ATP + Bicarbonate => 5-amino-1-(5-phospho-D-ribosyl)imidazole-4-carboxylate + ADP + H+ + phosphate  (cytoplasm)
   Genes: 983919.3.5270_22.peg or 983919.3.5271_9.peg

11. phosphoribosylaminoimidazolesuccinocarboxamide synthase, EC 6.3.2.6
   5-amino-1-(5-phospho-D-ribosyl)imidazole-4-carboxylate + L-aspartate + ATP => (S)-2-[5-Amino-1-(5-phospho-D-ribosyl)imidazole-4-carboxamido]succinate + ADP + H+ + phosphate  (cytoplasm)
   Genes: 983919.3.83_10.peg

12. GAR transformylase-T, EC 2.1.2.-
   ATP + Formate + N1-(5-Phospho-D-ribosyl)glycinamide => ADP + N2-Formyl-N1-(5-phospho-D-ribosyl)glycinamide + H+ + phosphate  (cytoplasm)
   Genes: PA15_RS07225

Subsystem: Purine synthesis